Lactobacillus parabrevis ATCC 53295 (Tjmoutinho/Lactobacillus): Reactions with no subsystem (part 1 of 2)
Organism: Levilactobacillus parabrevis ATCC 53295
303 reactions and 201 genes.

1. N-Acyl-L-aspartate amidohydrolase, EC 3.5.1.15
   H2O + N-Acyl-L-aspartate ⇌ L-Aspartate + Carboxylic acid  (cytosol)
   Genes: 1267003_._4_._peg_._1196

2. aminopeptidase, EC 3.4.13.18
   H2O + gly-asp-L ⇌ Glycine + L-Aspartate  (cytosol)
   Genes: (1267003_._4_._peg_._1067 or 1267003_._4_._peg_._2366) or 1267003_._4_._peg_._583

3. Gly-Phe aminopeptidase, EC 3.4.11.2
   H2O + Gly-Phe ⇌ Glycine + L-Phenylalanine  (cytosol)
   Genes: (1267003_._4_._peg_._1067 or 1267003_._4_._peg_._2366) or 1267003_._4_._peg_._583

4. aminopeptidase, EC 3.4.13.18
   H2O + L-alanylglycine ⇌ Glycine + L-Alanine  (cytosol)
   Genes: (1267003_._4_._peg_._1067 or 1267003_._4_._peg_._2366) or 1267003_._4_._peg_._583

5. Gly-Try aminopeptidase, EC 3.4.11.2
   H2O + Gly-Tyr ⇌ Glycine + L-Tyrosine  (cytosol)
   Genes: (1267003_._4_._peg_._1067 or 1267003_._4_._peg_._2366) or 1267003_._4_._peg_._583

6. aminopeptidase, EC 3.4.13.18
   H2O + Gly-Gln ⇌ Glycine + L-Glutamine  (cytosol)
   Genes: (1267003_._4_._peg_._1067 or 1267003_._4_._peg_._2366) or 1267003_._4_._peg_._583

7. Gly-Cys aminopeptidase, EC 3.4.11.2
   H2O + Gly-Cys ⇌ Glycine + L-Cysteine  (cytosol)
   Genes: (1267003_._4_._peg_._1067 or 1267003_._4_._peg_._2366) or 1267003_._4_._peg_._583

8. methionyl aminopeptidase
   H2O + gly-glu-L ⇌ L-Glutamate + Glycine  (cytosol)
   Genes: (1267003_._4_._peg_._1067 or 1267003_._4_._peg_._2366) or 1267003_._4_._peg_._583

9. 10-Formyltetrahydrofolate:L-glutamate ligase (ADP-forming), EC 6.3.2.12, 6.3.2.17
   ATP + L-Glutamate + 10-Formyltetrahydrofolate → ADP + Phosphate + H+ + 10-Formyl-THF-L-glutamate  (cytosol)
   Genes: 1267003_._4_._peg_._83 and 1267003_._4_._peg_._83

10. methionyl aminopeptidase
   H2O + ala-L-glu-L ⇌ L-Glutamate + L-Alanine  (cytosol)
   Genes: (1267003_._4_._peg_._1067 or 1267003_._4_._peg_._2366) or 1267003_._4_._peg_._583

11. 4-Hydroxy-L-glutamate:2-oxoglutarate aminotransferase, EC 2.6.1.23
   2-Oxoglutarate + 4-Hydroxy-L-glutamate ⇌ L-Glutamate + 4-Hydroxy-2-oxoglutarate  (cytosol)
   Genes: 1267003_._4_._peg_._635

12. ATP:L-glutamate 1-phosphotransferase, EC 2.7.2.13
   ATP + L-Glutamate + H+ ⇌ ADP + L-Glutamyl 1-phosphate  (cytosol)
   Genes: 1267003_._4_._peg_._126

13. GramPositiveBiomass auto biomass
   41.2914 ATP + 0.00793966 NAD + 0.00793966 NADP + 0.00793966 CoA + 0.00793966 FAD + 0.00793966 Pyridoxal phosphate + 0.00793966 S-Adenosyl-L-methionine + 0.261005 L-Glutamate + 0.00793966 Heme + 0.00793966 Mn2+ + 0.409331 Glycine + 0.00793966 Zn2+ + 0.267561 L-Alanine + 0.0424026 GTP + 0.323695 L-Lysine + 0.148326 L-Aspartate + 0.00793966 GSH + 0.00793966 Sulfate + 0.193398 L-Arginine + 0.0261242 CTP + 0.261005 L-Glutamine + 0.216753 L-Serine + 0.00793966 TPP + 0.00793966 Cu2+ + 0.113498 L-Methionine + 0.0282247 UTP + 0.00793966 Ca2+ + 0.0544956 L-Tryptophan + 0.176189 L-Phenylalanine + 41.257 H+ + 0.11104 L-Tyrosine + 0.056954 L-Cysteine + 0.00793966 Tetrahydrofolate + 0.00793966 Cl- + 0.34746 L-Leucine + 0.0136921 dATP + 0.00793966 Putrescine + 0.0819482 L-Histidine + 0.161028 L-Proline + 0.148326 L-Asparagine + 0.00793966 Co2+ + 0.307716 L-Valine + 0.186842 L-Threonine + 0.00793966 Calomide + 0.00793966 10-Formyltetrahydrofolate + 0.00793966 K+ + 0.00793966 Riboflavin + 0.0131815 dGTP + 0.00793966 Mg + 0.00793966 Spermidine + 0.270429 L-Isoleucine + 0.00793966 5-Methyltetrahydrofolate + 0.0131815 dCTP + 0.0136921 TTP + 0.00793966 Siroheme + 0.00180606 Bactoprenyl diphosphate + 0.00793966 Fe2+ + 0.00793966 fe3 + 0.00180606 tcam + 0.00793966 ACP + 0.00793966 2-Demethylmenaquinone 8 + 0.00793966 Menaquinone 8 + 0.00858713 phosphatidylethanolamine dioctadecanoyl + 0.00858713 Phosphatidylglycerol dioctadecanoyl + 0.00793966 Ubiquinone-8 + 0.00180606 Peptidoglycan polymer (n subunits) + 0.00180606 glycerol teichoic acid (n=45), linked, unsubstituted + 0.00180606 glycerol teichoic acid (n=45), linked, D-ala substituted + 0.00180606 glycerol teichoic acid (n=45), linked, glucose substituted + 0.00858713 Diisoheptadecanoylphosphatidylethanolamine + 0.00858713 Dianteisoheptadecanoylphosphatidylethanolamine + 0.00858713 Diisoheptadecanoylphosphatidylglycerol + 0.00858713 Dianteisoheptadecanoylphosphatidylglycerol + 0.00180606 Stearoyllipoteichoic acid (n=24), linked, unsubstituted + 0.00180606 Isoheptadecanoyllipoteichoic acid (n=24), linked, unsubstituted + 0.00180606 Anteisoheptadecanoyllipoteichoic acid (n=24), linked, unsubstituted + 0.00180606 Stearoyllipoteichoic acid (n=24), linked, glucose substituted + 0.00180606 Isoheptadecanoyllipoteichoic acid (n=24), linked, glucose substituted + 0.00180606 Anteisoheptadecanoyllipoteichoic acid (n=24), linked, glucose substituted + 0.00180606 Stearoyllipoteichoic acid (n=24), linked, N-acetyl-D-glucosamine + 0.00180606 Isoheptadecanoyllipoteichoic acid (n=24), linked, N-acetyl-D-glucosamine + 0.00180606 Anteisoheptadecanoyllipoteichoic acid (n=24), linked, N-acetyl-D-glucosamine + 0.00180606 Stearoyllipoteichoic acid (n=24), linked, D-alanine substituted + 0.00180606 Isoheptadecanoyllipoteichoic acid (n=24), linked, D-alanine substituted + 0.00180606 Anteisoheptadecanoyllipoteichoic acid (n=24), linked, D-alanine substituted + 0.00858713 Stearoylcardiolipin (B. subtilis) + 0.00858713 Isoheptadecanoylcardiolipin (B. subtilis) + 0.00858713 Anteisoheptadecanoylcardiolipin (B. subtilis) + Protein biosynthesis + DNA replication + RNA transcription → 45.354 H2O + 41.257 ADP + 41.2491 Phosphate + 0.184894 PPi + 0.00793966 Dimethylbenzimidazole + 0.00793966 Cobinamide + Biomass + 0.00793966 apo-ACP + 0.00722423 Peptidoglycan polymer (n-1 subunits)  (cytosol)

14. Teichoic acid (glucose substituted) export, EC 3.6.3.40
   Prenol-45n teichoic acid-glucose substituted + Peptidoglycan polymer (n-1 subunits) ⇌ H+ + Undecaprenylphosphate + glycerol teichoic acid (n=45), linked, glucose substituted  (cytosol)
   Genes: 1267003_._4_._peg_._155 and 1267003_._4_._peg_._1933

15. Teichoic acid (unsubstituted) export, EC 3.6.3.40
   Prenol-45n teichoic acid + Peptidoglycan polymer (n-1 subunits) ⇌ H+ + Undecaprenylphosphate + glycerol teichoic acid (n=45), linked, unsubstituted  (cytosol)
   Genes: 1267003_._4_._peg_._155 and 1267003_._4_._peg_._1933

16. Teichoic acid (D-alanine substituted) export, EC 3.6.3.40
   Prenol-45n teichoic acid-alanine substituted + Peptidoglycan polymer (n-1 subunits) ⇌ H+ + Undecaprenylphosphate + glycerol teichoic acid (n=45), linked, D-ala substituted  (cytosol)
   Genes: 1267003_._4_._peg_._155 and 1267003_._4_._peg_._1933

17. Peptidoglycan subunit synthesis
   Undecaprenyl-diphospho-N-acetylmuramoyl--N-acetylglucosamine-L-ala-D-glu-meso-2-6-diaminopimeloyl-D-ala-D-ala + Peptidoglycan polymer (n-1 subunits) ⇌ Bactoprenyl diphosphate + Peptidoglycan polymer (n subunits)  (cytosol)
   Genes: 1267003_._4_._peg_._493 or 1267003_._4_._peg_._637

18. methionyl aminopeptidase
   H2O + ala-L-Thr-L ⇌ L-Alanine + L-Threonine  (cytosol)
   Genes: (1267003_._4_._peg_._1067 or 1267003_._4_._peg_._2366) or 1267003_._4_._peg_._583

19. aminopeptidase, EC 3.4.13.18
   H2O + Ala-Gln ⇌ L-Alanine + L-Glutamine  (cytosol)
   Genes: (1267003_._4_._peg_._1067 or 1267003_._4_._peg_._2366) or 1267003_._4_._peg_._583

20. aminopeptidase, EC 3.4.13.18
   H2O + ala-L-asp-L ⇌ L-Alanine + L-Aspartate  (cytosol)
   Genes: (1267003_._4_._peg_._1067 or 1267003_._4_._peg_._2366) or 1267003_._4_._peg_._583

21. aminopeptidase, EC 3.4.13.18
   H2O + Ala-His ⇌ L-Alanine + L-Histidine  (cytosol)
   Genes: (1267003_._4_._peg_._1067 or 1267003_._4_._peg_._2366) or 1267003_._4_._peg_._583

22. methionyl aminopeptidase
   H2O + H+ + met-L-ala-L ⇌ L-Alanine + L-Methionine  (cytosol)
   Genes: (1267003_._4_._peg_._1067 or 1267003_._4_._peg_._2366) or 1267003_._4_._peg_._583

23. aminopeptidase, EC 3.4.13.18
   H2O + Gly-Met ⇌ Glycine + L-Methionine  (cytosol)
   Genes: (1267003_._4_._peg_._1067 or 1267003_._4_._peg_._2366) or 1267003_._4_._peg_._583

24. Gly-Leu aminopeptidase, EC 3.4.11.2
   H2O + Gly-Leu ⇌ Glycine + L-Leucine  (cytosol)
   Genes: (1267003_._4_._peg_._1067 or 1267003_._4_._peg_._2366) or 1267003_._4_._peg_._583

25. Glycodeoxycholate amidohydrolase, EC 3.5.1.24
   H2O + Glycodeoxycholate ⇌ Glycine + Deoxycholate  (cytosol)
   Genes: 1267003_._4_._peg_._1927 or 1267003_._4_._peg_._215

26. methionyl aminopeptidase
   H2O + gly-asn-L ⇌ Glycine + L-Asparagine  (cytosol)
   Genes: (1267003_._4_._peg_._1067 or 1267003_._4_._peg_._2366) or 1267003_._4_._peg_._583

27. Taurodeoxycholate amidohydrolase, EC 3.5.1.24
   H2O + Taurodeoxycholate ⇌ Taurine + Deoxycholate  (cytosol)
   Genes: 1267003_._4_._peg_._1927 or 1267003_._4_._peg_._215

28. thiazole phosphate synthesis
   ATP + L-Tyrosine + L-Cysteine + 1-deoxy-D-xylulose5-phosphate → H2O + CO2 + PPi + AMP + L-Alanine + 2 H+ + 4-Methyl-5--2-phosphoethyl-thiazole + 4-Hydroxy-benzylalcohol  (cytosol)
   Genes: 1267003_._4_._peg_._2320

29. O-Acylcarnitine acylhydrolase, EC 3.1.1.28
   H2O + O-Acylcarnitine ⇌ Carboxylic acid + H+ + Carnitine  (cytosol)
   Genes: 1267003_._4_._peg_._1415

30. Acyl-CoA hydrolase, EC 3.1.2.18, 3.1.2.19, 3.1.2.20
   H2O + Acyl-CoA ⇌ CoA + Carboxylic acid + 2 H+  (cytosol)
   Genes: 1267003_._4_._peg_._2223

31. rxn07056, EC 3.5.1.1, 3.5.1.12, 3.5.1.19
   H2O + Amide ⇌ NH3 + Carboxylic acid  (cytosol)
   Genes: 1267003_._4_._peg_._335 or 1267003_._4_._peg_._535 or 1267003_._4_._peg_._769

32. isohexadecanoyl-lipoteichoic acid synthesis (n=24), linked, unsubstituted, EC 2.7.8.12
   24 CDPglycerol + Diglucosyl-1,2 diisohexadecanoylglycerol ⇌ 24 CMP + 24 H+ + Isohexadecanoyllipoteichoic acid (n=24), linked, unsubstituted  (cytosol)
   Genes: 1267003_._4_._peg_._1936 or 1267003_._4_._peg_._231

33. isohexadecanoyl-lipoteichoic acid synthesis (n=24), unlinked, D-alanine substituted
   24 ATP + 24 D-Alanine + Isohexadecanoyllipoteichoic acid (n=24), linked, unsubstituted → 24 PPi + 24 AMP + 48 H+ + Isohexadecanoyllipoteichoic acid (n=24), linked, D-alanine substituted  (cytosol)
   Genes: 1267003_._4_._peg_._1903

34. isohexadecanoyl-lipoteichoic acid synthesis (n=24), linked, glucose substituted, EC 2.4.1.52
   24 UDP-glucose + Isohexadecanoyllipoteichoic acid (n=24), linked, unsubstituted ⇌ 24 UDP + Isohexadecanoyllipoteichoic acid (n=24), linked, glucose substituted  (cytosol)
   Genes: 1267003_._4_._peg_._2028 or 1267003_._4_._peg_._2271 or 1267003_._4_._peg_._2355 or 1267003_._4_._peg_._512 or 1267003_._4_._peg_._513

35. DNA replication
   → DNA replication  (cytosol)
   Genes: 1267003_._4_._peg_._1502 and 1267003_._4_._peg_._1669 and 1267003_._4_._peg_._1681 and 1267003_._4_._peg_._1829 and 1267003_._4_._peg_._2062 and 1267003_._4_._peg_._2068 and 1267003_._4_._peg_._2069 and 1267003_._4_._peg_._2078 and 1267003_._4_._peg_._2093 and 1267003_._4_._peg_._2101 and 1267003_._4_._peg_._2102 and 1267003_._4_._peg_._2238 and 1267003_._4_._peg_._2239 and 1267003_._4_._peg_._2243 and 1267003_._4_._peg_._2244 and 1267003_._4_._peg_._2281 and 1267003_._4_._peg_._599 and 1267003_._4_._peg_._614 and 1267003_._4_._peg_._844

36. ATP:guanidinoethyyl-methyl-phosphate phosphotransferase, EC 2.7.3.7
   ATP + Guanidinoethyl methyl phosphate ⇌ ADP + H+ + N'-Phosphoguanidinoethyl methyl phosphate  (cytosol)
   Genes: 1267003_._4_._peg_._169

37. ATP:D-ribose-5-phosphate 1-phosphotransferase, EC 2.7.1.18
   ATP + H+ + ribose-5-phosphate ⇌ ADP + Ribose 1,5-bisphosphate  (cytosol)
   Genes: 1267003_._4_._peg_._2123

38. Lysophospholipase L1 (2-acylglycerophosphoethanolamine, n-C16:1) (periplasm), EC 3.1.1.5
   H2O + 1-Acyl-sn-glycero-3-phosphoethanolamine hexadec-9-enoyl ⇌ H+ + Glycerophosphoethanolamine + hexadecenoate  (cytosol)
   Genes: 1267003_._4_._peg_._1400

39. Lysophospholipase L2 (2-acylglycerophosphoethanolamine, n-C12:0), EC 3.1.1.5
   H2O + 2-Acyl-sn-glycero-3-phosphoethanolamine dodecanoyl ⇌ H+ + Glycerophosphoethanolamine + ddca  (cytosol)
   Genes: 1267003_._4_._peg_._1400

40. Lysophospholipase L1 (2-acylglycerophosphoethanolamine, n-C18:1) (periplasm), EC 3.1.1.5
   H2O + L-2-Lysophosphatidylethanolamine ⇌ H+ + Glycerophosphoethanolamine + octadecenoate  (cytosol)
   Genes: 1267003_._4_._peg_._1400

41. Lysophospholipase L2 (2-acylglycerophosphoethanolamine, n-C16:0), EC 3.1.1.5
   H2O + 2-Acyl-sn-glycero-3-phosphoethanolamine (n-C16:0) ⇌ H+ + Palmitate + Glycerophosphoethanolamine  (cytosol)
   Genes: 1267003_._4_._peg_._1400

42. Lysophospholipase L1 (2-acylglycerophosphotidate, n-C16:0) (periplasm), EC 3.1.1.5
   H2O + 1-hexadecanoyl-sn-glycerol 3-phosphate ⇌ 2 H+ + Glycerol-3-phosphate + Palmitate  (cytosol)
   Genes: 1267003_._4_._peg_._1400

43. isopentadecanoyl-CDPdiacylglycerol:sn-glycerol-3-phosphate 3-phosphatidyltransferase, EC 2.7.8.5
   Glycerol-3-phosphate + CDP-1,2-diisopentadecanoylglycerol ⇌ CMP + Diisopentadecanoylphosphatidylglycerophosphate  (cytosol)
   Genes: 1267003_._4_._peg_._69

44. Lysophospholipase L2 (2-acylglycerophosphotidate, n-C12:0), EC 3.1.1.5
   H2O + 2-dodecanoyl-sn-glycerol 3-phosphate ⇌ 2 H+ + Glycerol-3-phosphate + ddca  (cytosol)
   Genes: 1267003_._4_._peg_._1400

45. Lysophospholipase L1 (2-acylglycerophosphotidate, n-C12:0) (periplasm), EC 3.1.1.5
   H2O + 1-dodecanoyl-sn-glycerol 3-phosphate ⇌ H+ + Glycerol-3-phosphate + ddca  (cytosol)
   Genes: 1267003_._4_._peg_._1400

46. Lysophospholipase L2 (2-acylglycerophosphotidate, n-C18:1), EC 3.1.1.5
   H2O + 2-octadec-11-enoyl-sn-glycerol 3-phosphate ⇌ 2 H+ + Glycerol-3-phosphate + octadecenoate  (cytosol)
   Genes: 1267003_._4_._peg_._1400

47. Glycerophosphodiester phosphodiesterase (Glycerophosphoglycerol), EC 3.1.4.46
   H2O + Glycerophosphoglycerol ⇌ H+ + Glycerol-3-phosphate + Glycerol  (cytosol)
   Genes: 1267003_._4_._peg_._102 or 1267003_._4_._peg_._1219 or 1267003_._4_._peg_._1491 or 1267003_._4_._peg_._893

48. Lysophospholipase L1 (2-acylglycerophosphotidate, n-C18:1) (periplasm), EC 3.1.1.5
   H2O + 1-octadec-11-enoyl-sn-glycerol 3-phosphate ⇌ 2 H+ + Glycerol-3-phosphate + octadecenoate  (cytosol)
   Genes: 1267003_._4_._peg_._1400

49. anteisopentadecanoyl-CDPdiacylglycerol:sn-glycerol-3-phosphate 3-phosphatidyltransferase, EC 2.7.8.5
   Glycerol-3-phosphate + CDP-1,2-dianteisopentadecanoylglycerol ⇌ CMP + Dianteisopentadecanoylphosphatidylglycerophosphate  (cytosol)
   Genes: 1267003_._4_._peg_._69

50. Phosphatidylglycerol synthase (n-C16:0), EC 2.7.8.5
   Glycerol-3-phosphate + CDP-1,2-dihexadecanoylglycerol ⇌ CMP + Phosphatidylglycerophosphate dihexadecanoyl  (cytosol)
   Genes: 1267003_._4_._peg_._69

51. Phosphatidylglycerol synthase (n-C18:1), EC 2.7.8.5
   Glycerol-3-phosphate + CDP-1,2-dioctadec-11-enoylglycerol ⇌ CMP + Phosphatidylglycerophosphate dioctadec-11-enoyl  (cytosol)
   Genes: 1267003_._4_._peg_._69

52. Lysophospholipase L2 (2-acylglycerophosphotidate, n-C18:0), EC 3.1.1.5
   H2O + 2-octadecanoyl-sn-glycerol 3-phosphate ⇌ 2 H+ + Glycerol-3-phosphate + ocdca  (cytosol)
   Genes: 1267003_._4_._peg_._1400

53. Lysophospholipase L1 (2-acylglycerophosphotidate, n-C18:0) (periplasm), EC 3.1.1.5
   H2O + 1-octadecanoyl-sn-glycerol 3-phosphate ⇌ H+ + Glycerol-3-phosphate + ocdca  (cytosol)
   Genes: 1267003_._4_._peg_._1400

54. isohexadecanoyl-CDPdiacylglycerol:sn-glycerol-3-phosphate 3-phosphatidyltransferase, EC 2.7.8.5
   Glycerol-3-phosphate + CDP-1,2-diisohexadecanoylglycerol ⇌ CMP + Diisohexadecanoylphosphatidylglycerophosphate  (cytosol)
   Genes: 1267003_._4_._peg_._69

55. Lysophospholipase L2 (2-acylglycerophosphotidate, n-C16:1), EC 3.1.1.5
   H2O + 2-hexadec-9-enoyl-sn-glycerol 3-phosphate ⇌ 2 H+ + Glycerol-3-phosphate + hexadecenoate  (cytosol)
   Genes: 1267003_._4_._peg_._1400

56. Phosphatidylglycerol synthase (n-C18:0), EC 2.7.8.5
   Glycerol-3-phosphate + CDP-1,2-dioctadecanoylglycerol ⇌ CMP + Phosphatidylglycerophosphate dioctadecanoyl  (cytosol)
   Genes: 1267003_._4_._peg_._69

57. Lysophospholipase L2 (2-acylglycerophosphotidate, n-C16:0), EC 3.1.1.5
   H2O + 2-hexadecanoyl-sn-glycerol 3-phosphate ⇌ 2 H+ + Glycerol-3-phosphate + Palmitate  (cytosol)
   Genes: 1267003_._4_._peg_._1400

58. Phosphatidylglycerol synthase (n-C14:1), EC 2.7.8.5
   Glycerol-3-phosphate + CDP-1,2-ditetradec-7-enoylglycerol ⇌ CMP + Phosphatidylglycerophosphate ditetradec-7-enoyl  (cytosol)
   Genes: 1267003_._4_._peg_._69

59. Lysophospholipase L2 (2-acylglycerophosphotidate, n-C14:0), EC 3.1.1.5
   H2O + 2-tetradecanoyl-sn-glycerol 3-phosphate ⇌ 2 H+ + Glycerol-3-phosphate + Myristic acid  (cytosol)
   Genes: 1267003_._4_._peg_._1400

60. anteisoheptadecanoyl-CDPdiacylglycerol:sn-glycerol-3-phosphate 3-phosphatidyltransferase, EC 2.7.8.5
   Glycerol-3-phosphate + CDP-1,2-dianteisoheptadecanoylglycerol ⇌ CMP + Dianteisoheptadecanoylphosphatidylglycerophosphate  (cytosol)
   Genes: 1267003_._4_._peg_._69

61. anteisoheptadecanoyl-Phosphatidylglycerophosphate phosphohydrolase, EC 3.1.3.27
   H2O + Dianteisoheptadecanoylphosphatidylglycerophosphate → Phosphate + H+ + Dianteisoheptadecanoylphosphatidylglycerol  (cytosol)

62. anteisoheptadecanoyl-cardiolipin synthase
   2 Dianteisoheptadecanoylphosphatidylglycerol → Glycerol + Anteisoheptadecanoylcardiolipin (B. subtilis)  (cytosol)

63. Phosphatidylglycerol synthase (n-C14:0), EC 2.7.8.5
   Glycerol-3-phosphate + CDP-1,2-ditetradecanoylglycerol ⇌ CMP + Phosphatidylglycerophosphate ditetradecanoyl  (cytosol)
   Genes: 1267003_._4_._peg_._69

64. isoheptadecanoyl-CDPdiacylglycerol:sn-glycerol-3-phosphate 3-phosphatidyltransferase, EC 2.7.8.5
   Glycerol-3-phosphate + CDP-1,2-diisoheptadecanoylglycerol ⇌ CMP + Diisoheptadecanoylphosphatidylglycerophosphate  (cytosol)
   Genes: 1267003_._4_._peg_._69

65. isoheptadecanoyl-Phosphatidylglycerophosphate phosphohydrolase, EC 3.1.3.27
   H2O + Diisoheptadecanoylphosphatidylglycerophosphate → Phosphate + H+ + Diisoheptadecanoylphosphatidylglycerol  (cytosol)

66. isoheptadecanoyl-cardiolipin synthase
   2 Diisoheptadecanoylphosphatidylglycerol → Glycerol + Isoheptadecanoylcardiolipin (B. subtilis)  (cytosol)

67. Lysophospholipase L1 (2-acylglycerophosphotidate, n-C16:1) (periplasm), EC 3.1.1.5
   H2O + 1-hexadec-9-enoyl-sn-glycerol 3-phosphate ⇌ 2 H+ + Glycerol-3-phosphate + hexadecenoate  (cytosol)
   Genes: 1267003_._4_._peg_._1400

68. isotetradecanoyl-CDPdiacylglycerol:sn-glycerol-3-phosphate 3-phosphatidyltransferase, EC 2.7.8.5
   Glycerol-3-phosphate + CDP-1,2-diisotetradecanoylglycerol ⇌ CMP + Diisotetradecanoylphosphatidylglycerophosphate  (cytosol)
   Genes: 1267003_._4_._peg_._69

69. Lysophospholipase L1 (2-acylglycerophosphotidate, n-C14:0) (periplasm), EC 3.1.1.5
   H2O + 1-tetradecanoyl-sn-glycerol 3-phosphate ⇌ H+ + Glycerol-3-phosphate + Myristic acid  (cytosol)
   Genes: 1267003_._4_._peg_._1400

70. Phosphatidylglycerol synthase (n-C12:0), EC 2.7.8.5
   Glycerol-3-phosphate + CDP-1,2-didodecanoylglycerol ⇌ CMP + Phosphatidylglycerophosphate didodecanoyl  (cytosol)
   Genes: 1267003_._4_._peg_._69

71. Phosphatidylglycerol synthase (n-C16:1), EC 2.7.8.5
   Glycerol-3-phosphate + CDP-1,2-dihexadec-9-enoylglycerol ⇌ CMP + Phosphatidylglycerophosphate dihexadec-9-enoyl  (cytosol)
   Genes: 1267003_._4_._peg_._69

72. anteisoheptadecanoyl-glycerol-3-phosphate O-acyltransferase, EC 2.3.1.15
   Glycerol-3-phosphate + fa12coa → CoA + 1-anteisoheptadecanoyl-sn-glycerol 3-phosphate  (cytosol)

73. anteisoheptadecanoyl-1-acylglycerol-3-phosphate O-acyltransferase, EC 2.3.1.51
   fa12coa + 1-anteisoheptadecanoyl-sn-glycerol 3-phosphate → CoA + H+ + 1,2-dianteisoheptadecanoyl-sn-glycerol 3-phosphate  (cytosol)

74. anteisoheptadecanoyl-Diacylglycerol kinase, EC 2.7.1.107
   ATP + 1,2-Dianteisoheptadecanoyl-sn-glycerol ⇌ ADP + 1,2-dianteisoheptadecanoyl-sn-glycerol 3-phosphate  (cytosol)
   Genes: 1267003_._4_._peg_._1947

75. anteisoheptadecanoyl-phosphatidate cytidylyltransferase, EC 2.7.7.41
   CTP + 1,2-dianteisoheptadecanoyl-sn-glycerol 3-phosphate ⇌ PPi + H+ + CDP-1,2-dianteisoheptadecanoylglycerol  (cytosol)
   Genes: 1267003_._4_._peg_._1881

76. anteisoheptadecanoyl-CDPdiacylglycerol-serine O-phosphatidyltransferase, EC 2.7.8.8
   L-Serine + CDP-1,2-dianteisoheptadecanoylglycerol → CMP + 2 H+ + Dianteisoheptadecanoylphosphatidylserine  (cytosol)

77. anteisoheptadecanoyl-phosphatidylserine decarboxylase, EC 4.1.1.65
   2 H+ + Dianteisoheptadecanoylphosphatidylserine → CO2 + Dianteisoheptadecanoylphosphatidylethanolamine  (cytosol)

78. isoheptadecanoyl-glycerol-3-phosphate O-acyltransferase, EC 2.3.1.15
   Glycerol-3-phosphate + fa11coa → CoA + 1-isoheptadecanoyl-sn-glycerol 3-phosphate  (cytosol)

79. isoheptadecanoyl-1-acylglycerol-3-phosphate O-acyltransferase, EC 2.3.1.51
   fa11coa + 1-isoheptadecanoyl-sn-glycerol 3-phosphate → CoA + H+ + 1,2-diisoheptadecanoyl-sn-glycerol 3-phosphate  (cytosol)

80. isoheptadecanoyl-Diacylglycerol kinase, EC 2.7.1.107
   ATP + 1,2-Diisoheptadecanoyl-sn-glycerol ⇌ ADP + 1,2-diisoheptadecanoyl-sn-glycerol 3-phosphate  (cytosol)
   Genes: 1267003_._4_._peg_._1947

81. isoheptadecanoyl-phosphatidate cytidylyltransferase, EC 2.7.7.41
   CTP + 1,2-diisoheptadecanoyl-sn-glycerol 3-phosphate ⇌ PPi + H+ + CDP-1,2-diisoheptadecanoylglycerol  (cytosol)
   Genes: 1267003_._4_._peg_._1881

82. isoheptadecanoyl-CDPdiacylglycerol-serine O-phosphatidyltransferase, EC 2.7.8.8
   L-Serine + CDP-1,2-diisoheptadecanoylglycerol → CMP + 2 H+ + Diisoheptadecanoylphosphatidylserine  (cytosol)

83. isoheptadecanoyl-phosphatidylserine decarboxylase, EC 4.1.1.65
   2 H+ + Diisoheptadecanoylphosphatidylserine → CO2 + Diisoheptadecanoylphosphatidylethanolamine  (cytosol)

84. Lysophospholipase L2 (2-acylglycerophosphoethanolamine, n-C14:0), EC 3.1.1.5
   H2O + 2-Acyl-sn-glycero-3-phosphoethanolamine tetradecanoyl ⇌ H+ + Glycerophosphoethanolamine + Myristic acid  (cytosol)
   Genes: 1267003_._4_._peg_._1400

85. Lysophospholipase L2 (2-acylglycerophosphoethanolamine, n-C18:1), EC 3.1.1.5
   H2O + 2-Acyl-sn-glycero-3-phosphoethanolamine octadec-11-enoyl ⇌ H+ + Glycerophosphoethanolamine + octadecenoate  (cytosol)
   Genes: 1267003_._4_._peg_._1400

86. Lysophospholipase L2 (2-acylglycerophosphoethanolamine, n-C18:0), EC 3.1.1.5
   H2O + 2-Acyl-sn-glycero-3-phosphoethanolamine (n-C18:0) ⇌ H+ + Glycerophosphoethanolamine + ocdca  (cytosol)
   Genes: 1267003_._4_._peg_._1400

87. Lysophospholipase L1 (2-acylglycerophosphoethanolamine, n-C14:0) (periplasm), EC 3.1.1.5
   H2O + 1-Acyl-sn-glycero-3-phosphoethanolamine tetradecanoyl ⇌ H+ + Glycerophosphoethanolamine + Myristic acid  (cytosol)
   Genes: 1267003_._4_._peg_._1400

88. Lysophospholipase L1 (2-acylglycerophosphoethanolamine, n-C12:0) (periplasm), EC 3.1.1.5
   H2O + 1-Acyl-sn-glycero-3-phosphoethanolamine dodecanoyl ⇌ H+ + Glycerophosphoethanolamine + ddca  (cytosol)
   Genes: 1267003_._4_._peg_._1400

89. Lysophospholipase L1 (2-acylglycerophosphoethanolamine, n-C16:0) (periplasm), EC 3.1.1.5
   H2O + 1-Acyl-sn-glycero-3-phosphoethanolamine hexadecanoyl ⇌ H+ + Palmitate + Glycerophosphoethanolamine  (cytosol)
   Genes: 1267003_._4_._peg_._1400

90. Lysophospholipase L1 (2-acylglycerophosphoglycerol, n-C16:0) (periplasm), EC 3.1.1.5
   H2O + 1-Acyl-sn-glycero-3-phosphoglycerol hexadecanoyl ⇌ H+ + Palmitate + Glycerophosphoglycerol  (cytosol)
   Genes: 1267003_._4_._peg_._1400

91. Lysophospholipase L2 (2-acylglycerophosphoglycerol, n-C16:0), EC 3.1.1.5
   H2O + 2-Acyl-sn-glycero-3-phosphoglycerol hexadecanoyl ⇌ H+ + Palmitate + Glycerophosphoglycerol  (cytosol)
   Genes: 1267003_._4_._peg_._1400

92. Lysophospholipase L1 (2-acylglycerophosphoglycerol, n-C16:1) (periplasm), EC 3.1.1.5
   H2O + 1-Acyl-sn-glycero-3-phosphoglycerol hexadec-9-enoyl ⇌ H+ + Glycerophosphoglycerol + hexadecenoate  (cytosol)
   Genes: 1267003_._4_._peg_._1400

93. Lysophospholipase L2 (2-acylglycerophosphoglycerol, n-C12:0), EC 3.1.1.5
   H2O + 2-Acyl-sn-glycero-3-phosphoglycerol dodecanoyl ⇌ H+ + ddca + Glycerophosphoglycerol  (cytosol)
   Genes: 1267003_._4_._peg_._1400

94. Lysophospholipase L1 (2-acylglycerophosphoglycerol, n-C12:0) (periplasm), EC 3.1.1.5
   H2O + 1-Acyl-sn-glycero-3-phosphoglycerol dodecanoyl ⇌ H+ + ddca + Glycerophosphoglycerol  (cytosol)
   Genes: 1267003_._4_._peg_._1400

95. Lysophospholipase L1 (2-acylglycerophosphoglycerol, n-C18:0) (periplasm), EC 3.1.1.5
   H2O + 1-Acyl-sn-glycero-3-phosphoglycerol octadecanoyl ⇌ H+ + ocdca + Glycerophosphoglycerol  (cytosol)
   Genes: 1267003_._4_._peg_._1400

96. Lysophospholipase L2 (2-acylglycerophosphoglycerol, n-C18:0), EC 3.1.1.5
   H2O + 2-Acyl-sn-glycero-3-phosphoglycerol octadecanoyl ⇌ H+ + ocdca + Glycerophosphoglycerol  (cytosol)
   Genes: 1267003_._4_._peg_._1400

97. Phospholipase A1 (phosphatidylethanolamine, n-C18:0) (periplasm), EC 3.1.1.32
   H+ + ocdca + 2-Acyl-sn-glycero-3-phosphoethanolamine (n-C18:0) → H2O + phosphatidylethanolamine dioctadecanoyl  (cytosol)

98. Phospholipase A1 (phosphatidylglycerol, n-C18:0) (periplasm), EC 3.1.1.32
   H+ + ocdca + 2-Acyl-sn-glycero-3-phosphoglycerol octadecanoyl → H2O + Phosphatidylglycerol dioctadecanoyl  (cytosol)

99. stearoyl-cardiolipin synthase
   2 Phosphatidylglycerol dioctadecanoyl → Glycerol + Stearoylcardiolipin (B. subtilis)  (cytosol)

100. Phospholipase A2 (phosphatidate, n-C18:0) (periplasm), EC 3.1.1.4
   2 H+ + ocdca + 1-octadecanoyl-sn-glycerol 3-phosphate → H2O + 1,2-dioctadecanoyl-sn-glycerol 3-phosphate  (cytosol)

101. CDP-diacylglycerol synthetase (n-C18:0), EC 2.7.7.41
   CTP + 1,2-dioctadecanoyl-sn-glycerol 3-phosphate ⇌ PPi + H+ + CDP-1,2-dioctadecanoylglycerol  (cytosol)
   Genes: 1267003_._4_._peg_._1881

102. diacylglycerol kinase (n-C18:0), EC 2.7.1.107
   ATP + 1,2-Diacyl-sn-glycerol dioctadecanoyl ⇌ ADP + 1,2-dioctadecanoyl-sn-glycerol 3-phosphate  (cytosol)
   Genes: 1267003_._4_._peg_._1947

103. Lysophospholipase L1 (2-acylglycerophosphoglycerol, n-C14:1) (periplasm), EC 3.1.1.5
   H2O + 1-Acyl-sn-glycero-3-phosphoglycerol tetradec-7-enoyl ⇌ H+ + Glycerophosphoglycerol + tetradecenoate  (cytosol)
   Genes: 1267003_._4_._peg_._1400

104. Lysophospholipase L2 (2-acylglycerophosphoglycerol, n-C14:0), EC 3.1.1.5
   H2O + 2-Acyl-sn-glycero-3-phosphoglycerol tetradecanoyl ⇌ H+ + Glycerophosphoglycerol + Myristic acid  (cytosol)
   Genes: 1267003_._4_._peg_._1400

105. Lysophospholipase L2 (2-acylglycerophosphoglycerol, n-C18:1), EC 3.1.1.5
   H2O + 2-Acyl-sn-glycero-3-phosphoglycerol octadec-11-enoyl ⇌ H+ + Glycerophosphoglycerol + octadecenoate  (cytosol)
   Genes: 1267003_._4_._peg_._1400

106. Lysophospholipase L1 (2-acylglycerophosphoglycerol, n-C14:0) (periplasm), EC 3.1.1.5
   H2O + 1-Acyl-sn-glycero-3-phosphoglycerol tetradecanoyl ⇌ H+ + Glycerophosphoglycerol + Myristic acid  (cytosol)
   Genes: 1267003_._4_._peg_._1400

107. Lysophospholipase L1 (2-acylglycerophosphoglycerol, n-C18:1) (periplasm), EC 3.1.1.5
   H2O + 1-Acyl-sn-glycero-3-phosphoglycerol octadec-11-enoyl ⇌ H+ + Glycerophosphoglycerol + octadecenoate  (cytosol)
   Genes: 1267003_._4_._peg_._1400

108. Lysophospholipase L2 (2-acylglycerophosphoglycerol, n-C16:1), EC 3.1.1.5
   H2O + 2-Acyl-sn-glycero-3-phosphoglycerol hexadec-9-enoyl ⇌ H+ + Glycerophosphoglycerol + hexadecenoate  (cytosol)
   Genes: 1267003_._4_._peg_._1400

109. Lysophospholipase L2 (2-acylglycerophosphoethanolamine, n-C16:1), EC 3.1.1.5
   H2O + 2-Acyl-sn-glycero-3-phosphoethanolamine hexadec-9-enoyl ⇌ H+ + Glycerophosphoethanolamine + hexadecenoate  (cytosol)
   Genes: 1267003_._4_._peg_._1400

110. Lysophospholipase L1 (2-acylglycerophosphoethanolamine, n-C14:1) (periplasm), EC 3.1.1.5
   H2O + 1-Acyl-sn-glycero-3-phosphoethanolamine tetradec-7-enoyl ⇌ H+ + Glycerophosphoethanolamine + tetradecenoate  (cytosol)
   Genes: 1267003_._4_._peg_._1400

111. rxn03463, EC 2.4.99.8
   CMP-N-acetylneuraminate + GT1a ⇌ CMP + H+ + GQ1  (cytosol)
   Genes: 1267003_._4_._peg_._590

112. Acylneuraminyl hydrolase, EC 3.2.1.18
   Neu5Ac + GT1b ⇌ H2O + GQ1  (cytosol)
   Genes: 1267003_._4_._peg_._533

113. ATP:nucleoside-phosphate phosphotransferase, EC 2.7.4.4
   ATP + Nucleoside phosphate ⇌ ADP + NDP  (cytosol)
   Genes: 1267003_._4_._peg_._596

114. diacylglycerol kinase (n-C14:1), EC 2.7.1.107
   ATP + 1,2-Diacyl-sn-glycerol ditetradec-7-enoyl ⇌ ADP + 1,2-ditetradec-7-enoyl-sn-glycerol 3-phosphate  (cytosol)
   Genes: 1267003_._4_._peg_._1947

115. CDP-diacylglycerol synthetase (n-C14:1), EC 2.7.7.41
   CTP + 1,2-ditetradec-7-enoyl-sn-glycerol 3-phosphate ⇌ PPi + H+ + CDP-1,2-ditetradec-7-enoylglycerol  (cytosol)
   Genes: 1267003_._4_._peg_._1881

116. NADH dehydrogenase (menaquinone-8 & 0 protons), EC 1.6.5.3
   NADH + H+ + Menaquinone 8 → NAD + Menaquinol 8  (cytosol)
   Genes: 1267003_._4_._peg_._2413

117. quinone reductase, EC 1.6.5.2, 1.6.5.3
   NADH + H+ + 2-Demethylmenaquinone 8 ⇌ NAD + 2-Demethylmenaquinol 8  (cytosol)
   Genes: 1267003_._4_._peg_._2413

118. ATP:sedoheptulose 1-phosphotransferase, EC 2.7.1.3
   ATP + Volemulose ⇌ ADP + Sedoheptulose 1-phosphate  (cytosol)
   Genes: 1267003_._4_._peg_._387

119. reduced-riboflavin:NAD+ oxidoreductase, EC 1.5.1.30, 1.5.1.41
   NADH + 2 H+ + Riboflavin ⇌ NAD + Reduced riboflavin  (cytosol)
   Genes: 1267003_._4_._peg_._587

120. 2-Acetolactate carboxy-lyase, EC 4.1.1.5
   H+ + ALCTT → CO2 + ACTN  (cytosol)
   Genes: 1267003_._4_._peg_._399

121. NAD kinase (dTTP), EC 2.7.1.23
   NAD + TTP ⇌ NADP + H+ + dTDP  (cytosol)
   Genes: 1267003_._4_._peg_._510

122. methionyl aminopeptidase
   H2O + gly-pro-L → Glycine + L-Proline  (cytosol)
   Genes: (1267003_._4_._peg_._1067 or 1267003_._4_._peg_._2366) or 1267003_._4_._peg_._583

123. lactate oxidation, EC 1.1.2.3
   L-Lactate + Ubiquinone-8 → Pyruvate + Ubiquinol-8  (cytosol)
   Genes: 1267003_._4_._peg_._1776 or 1267003_._4_._peg_._2293

124. 2-Acetolactate pyruvate-lyase (carboxylating), EC 2.2.1.6
   TPP + ALCTT ⇌ Pyruvate + 2-Hydroxyethyl-ThPP  (cytosol)
   Genes: 1267003_._4_._peg_._400

125. isopentadecanoyl-Diacylglycerol kinase, EC 2.7.1.107
   ATP + 1,2-Diisopentadecanoyl-sn-glycerol ⇌ ADP + 1,2-diisopentadecanoyl-sn-glycerol 3-phosphate  (cytosol)
   Genes: 1267003_._4_._peg_._1947

126. isopentadecanoyl-phosphatidate cytidylyltransferase, EC 2.7.7.41
   CTP + 1,2-diisopentadecanoyl-sn-glycerol 3-phosphate ⇌ PPi + H+ + CDP-1,2-diisopentadecanoylglycerol  (cytosol)
   Genes: 1267003_._4_._peg_._1881

127. Biuret amidohydrolase, EC 3.5.1.84
   H2O + H+ + Biuret ⇌ CO2 + NH3 + Urea  (cytosol)
   Genes: 1267003_._4_._peg_._2298 or 1267003_._4_._peg_._565

128. diacylglycerol kinase (n-C18:1), EC 2.7.1.107
   ATP + 1,2-Diacyl-sn-glycerol dioctadec-11-enoyl ⇌ ADP + 1,2-dioctadec-11-enoyl-sn-glycerol 3-phosphate  (cytosol)
   Genes: 1267003_._4_._peg_._1947

129. CDP-diacylglycerol synthetase (n-C18:1), EC 2.7.7.41
   CTP + 1,2-dioctadec-11-enoyl-sn-glycerol 3-phosphate ⇌ PPi + H+ + CDP-1,2-dioctadec-11-enoylglycerol  (cytosol)
   Genes: 1267003_._4_._peg_._1881

130. diacylglycerol kinase (n-C16:0), EC 2.7.1.107
   ATP + 1,2-Diacyl-sn-glycerol dihexadecanoyl ⇌ ADP + 1,2-dihexadecanoyl-sn-glycerol 3-phosphate  (cytosol)
   Genes: 1267003_._4_._peg_._1947

131. CDP-diacylglycerol synthetase (n-C16:0), EC 2.7.7.41
   CTP + 1,2-dihexadecanoyl-sn-glycerol 3-phosphate ⇌ PPi + H+ + CDP-1,2-dihexadecanoylglycerol  (cytosol)
   Genes: 1267003_._4_._peg_._1881

132. Undecaprenyl-diphospho-N-acetylmuramoyl-(N-acetylglucosamine)-, EC 6.3.1.2
   ATP + NH3 + Undecaprenyl-diphospho-N-acetylmuramoyl-(N-acetylglucosamine)-L-alanyl-D-glutamyl-L-lysyl-D-alanyl-D-alanine → ADP + Phosphate + H+ + Undecaprenyl-diphospho-N-acetylmuramoyl-(N-acetylglucosamine)-L-alanyl-D-glutaminyl-L-lysyl-D-alanyl-D-alanine  (cytosol)
   Genes: 1267003_._4_._peg_._1494

133. guanylate kinase (GMP:dATP)
   H+ + dATP + GMP ⇌ GDP + dADP  (cytosol)
   Genes: 1267003_._4_._peg_._596

134. rxn03282, EC 1.1.1.1
   NAD + 5beta-Cholestane-3alpha,7alpha,26-triol ⇌ NADH + H+ + 3alpha,7alpha-Dihydroxy-5beta-cholestan-26-al  (cytosol)
   Genes: 1267003_._4_._peg_._1167 or 1267003_._4_._peg_._1186 or 1267003_._4_._peg_._1467 or 1267003_._4_._peg_._894

135. Isomaltose 6-alpha-D-glucanohydrolase, EC 3.2.1.10
   H2O + Brachiose → 2 D-Glucose  (cytosol)
   Genes: 1267003_._4_._peg_._1343

136. Maltodextrin glucosidase (maltopentaose)
   H2O + Maltopentaose ⇌ D-Glucose + Maltotetraose  (cytosol)
   Genes: 1267003_._4_._peg_._1343

137. Maltodextrin glucosidase (maltohexaose)
   H2O + Maltohexaose ⇌ D-Glucose + Maltopentaose  (cytosol)
   Genes: 1267003_._4_._peg_._1343

138. Maltodextrin glucosidase (maltotetraose)
   H2O + Maltotetraose ⇌ D-Glucose + Amylotriose  (cytosol)
   Genes: 1267003_._4_._peg_._1343

139. D-glucose aldose-ketose-isomerase, EC 5.3.1.5
   D-Glucose ⇌ D-Fructose  (cytosol)
   Genes: 1267003_._4_._peg_._791 or 1267003_._4_._peg_._1836

140. ATP:D-fructose 6-phosphotransferase, EC 2.7.1.1, 2.7.1.4
   ATP + D-Fructose ⇌ ADP + H+ + D-fructose-6-phosphate  (cytosol)
   Genes: 1267003_._4_._peg_._1353 or 1267003_._4_._peg_._1357

141. ITP:D-fructose-6-phosphate 1-phosphotransferase, EC 2.7.1.11
   ITP + D-fructose-6-phosphate ⇌ H+ + IDP + D-fructose-1,6-bisphosphate  (cytosol)
   Genes: 1267003_._4_._peg_._1146 or 1267003_._4_._peg_._467

142. UTP:D-fructose-6-phosphate 1-phosphotransferase, EC 2.7.1.11
   UTP + D-fructose-6-phosphate ⇌ UDP + H+ + D-fructose-1,6-bisphosphate  (cytosol)
   Genes: 1267003_._4_._peg_._1146 or 1267003_._4_._peg_._467

143. ADP:D-fructose-6-phosphate 1-phosphotransferase, EC 2.7.1.146
   ADP + D-fructose-6-phosphate ⇌ AMP + 2 H+ + D-fructose-1,6-bisphosphate  (cytosol)
   Genes: 1267003_._4_._peg_._1581 or 1267003_._4_._peg_._2308

144. CTP:D-fructose-6-phosphate 1-phosphotransferase, EC 2.7.1.11
   CTP + D-fructose-6-phosphate ⇌ H+ + CDP + D-fructose-1,6-bisphosphate  (cytosol)
   Genes: 1267003_._4_._peg_._1146 or 1267003_._4_._peg_._467

145. D-glucose-6-phosphate aldose-ketose-isomerase, EC 5.3.1.9
   D-glucose-6-phosphate ⇌ D-fructose-6-phosphate  (cytosol)
   Genes: 1267003_._4_._peg_._1836

146. Maltodextrin glucosidase (maltoheptaose)
   H2O + Maltoheptaose ⇌ D-Glucose + Maltohexaose  (cytosol)
   Genes: 1267003_._4_._peg_._1343

147. beta-glucosidase (methyl-alpha-D-glucoside), EC 3.2.1.21
   H2O + alpha-Methyl-D-glucoside ⇌ D-Glucose + Methanol  (cytosol)
   Genes: 1267003_._4_._peg_._533

148. beta-glucosidase, EC 3.2.1.21
   H2O + beta-Methylglucoside ⇌ D-Glucose + Methanol  (cytosol)
   Genes: 1267003_._4_._peg_._533

149. RNA transcription
   → RNA transcription  (cytosol)
   Genes: 1267003_._4_._peg_._1152 and 1267003_._4_._peg_._1153 and 1267003_._4_._peg_._1450 and 1267003_._4_._peg_._1451 and 1267003_._4_._peg_._1535 and 1267003_._4_._peg_._1888 and 1267003_._4_._peg_._2054 and 1267003_._4_._peg_._2236 and 1267003_._4_._peg_._613